# Metabolic pathways - Corynebacterium jeddahense (part 1 of 4)
KEGG pathway cjh01100
Organism: Corynebacterium jeddahense (Prokaryotes > Bacteria > Actinomycetota > Corynebacterium)
Genes are placed on KEGG's reference pathway by orthology. The organism may not use every step.
Only part of this genome's gene assignments is listed here.
Class: Pathway map

[Tetrahydrofolate biosynthesis, GTP => THF (module M00126, complete in this genome)]
1) GTP <=> Formamidopyrimidine nucleoside triphosphate. GTP + H2O <=> Formamidopyrimidine nucleoside triphosphate (R00428, EC 3.5.4.16). Catalysed by GTP cyclohydrolase IA: folE (CJEDD_10335).
2) Formamidopyrimidine nucleoside triphosphate <=> 2,5-Diaminopyrimidine nucleoside triphosphate. Formamidopyrimidine nucleoside triphosphate + H2O <=> 2,5-Diaminopyrimidine nucleoside triphosphate + Formate (R05046, EC 3.5.4.16). Catalysed by GTP cyclohydrolase IA: folE.
3) 2,5-Diaminopyrimidine nucleoside triphosphate <=> 2,5-Diamino-6-(5'-triphosphoryl-3',4'-trihydroxy-2'-oxopentyl)-amino-4-oxopyrimidine (R05048, EC 3.5.4.16). Catalysed by GTP cyclohydrolase IA: folE.
4) 2,5-Diamino-6-(5'-triphosphoryl-3',4'-trihydroxy-2'-oxopentyl)-amino-4-oxopyrimidine <=> 7,8-Dihydroneopterin 3'-triphosphate. 7,8-Dihydroneopterin 3'-triphosphate + H2O <=> 2,5-Diamino-6-(5'-triphosphoryl-3',4'-trihydroxy-2'-oxopentyl)-amino-4-oxopyrimidine (R04639, EC 3.5.4.16). Catalysed by GTP cyclohydrolase IA: folE.
5) 7,8-Dihydroneopterin 3'-triphosphate <=> Dihydroneopterin phosphate. Reaction R04638.
6) Dihydroneopterin phosphate <=> 7,8-Dihydroneopterin. Reaction R04621.
- Alternative to steps 5-6: 7,8-Dihydroneopterin 3'-triphosphate <=> 7,8-Dihydroneopterin. 7,8-Dihydroneopterin 3'-triphosphate + 3 H2O <=> 7,8-Dihydroneopterin + 3 Orthophosphate (R04620, EC 3.1.3.1). Catalysed by alkaline phosphatase D: pld1 (CJEDD_00660), pld2 (CJEDD_05855).
7) 7,8-Dihydroneopterin <=> 6-(Hydroxymethyl)-7,8-dihydropterin. 7,8-Dihydroneopterin <=> Glycolaldehyde + 6-(Hydroxymethyl)-7,8-dihydropterin (R03504, EC 4.1.2.25). Catalysed by 7,8-dihydroneopterin aldolase/epimerase/oxygenase: folB (CJEDD_10325).
8) 6-(Hydroxymethyl)-7,8-dihydropterin <=> 6-Hydroxymethyl-7,8-dihydropterin diphosphate. ATP + 6-(Hydroxymethyl)-7,8-dihydropterin <=> AMP + 6-Hydroxymethyl-7,8-dihydropterin diphosphate (R03503, EC 2.7.6.3). Catalysed by 2-amino-4-hydroxy-6-hydroxymethyldihydropteridine diphosphokinase: folK (CJEDD_10320).
9) From the product of step 7: 6-(Hydroxymethyl)-7,8-dihydropterin <=> Dihydropteroate. 6-(Hydroxymethyl)-7,8-dihydropterin + 4-Aminobenzoate <=> Dihydropteroate + H2O (R03066, EC 2.5.1.15). Catalysed by dihydropteroate synthase: folP2 (CJEDD_10330).
10) From the product of step 8: 6-Hydroxymethyl-7,8-dihydropterin diphosphate <=> Dihydropteroate. 6-Hydroxymethyl-7,8-dihydropterin diphosphate + 4-Aminobenzoate <=> Diphosphate + Dihydropteroate (R03067, EC 2.5.1.15). Catalysed by dihydropteroate synthase: folP2.
11) Dihydropteroate <=> Dihydrofolate. ATP + Dihydropteroate + L-Glutamate <=> ADP + Orthophosphate + Dihydrofolate (R02237, EC 6.3.2.12, 6.3.2.17). Catalysed by dihydrofolate synthase / folylpolyglutamate synthase: fgs (CJEDD_09390).
12) Dihydrofolate <=> Tetrahydrofolate. Tetrahydrofolate + NAD+ <=> Dihydrofolate + NADH + H+ (R00936, EC 1.5.1.3). Catalysed by dihydrofolate reductase: folA (CJEDD_03495). Alternatively: Tetrahydrofolate + NADP+ <=> Dihydrofolate + NADPH + H+ (R00939, EC 1.5.1.3). Catalysed by dihydrofolate reductase: folA.

[De novo purine biosynthesis, PRPP + glutamine => IMP (module M00048, complete in this genome)]
1) 5-Phospho-alpha-D-ribose 1-diphosphate + L-Glutamine <=> 5-Phosphoribosylamine. 5-Phosphoribosylamine + Diphosphate + L-Glutamate <=> L-Glutamine + 5-Phospho-alpha-D-ribose 1-diphosphate + H2O (R01072, EC 2.4.2.14). Catalysed by amidophosphoribosyltransferase: purF (CJEDD_10010).
2) 5-Phosphoribosylamine <=> 5'-Phosphoribosylglycinamide. ATP + 5-Phosphoribosylamine + Glycine <=> ADP + Orthophosphate + 5'-Phosphoribosylglycinamide (R04144, EC 6.3.4.13). Catalysed by phosphoribosylamine---glycine ligase: purD (CJEDD_10085).
3) 5'-Phosphoribosylglycinamide <=> 5'-Phosphoribosyl-N-formylglycinamide. 10-Formyltetrahydrofolate + 5'-Phosphoribosylglycinamide <=> Tetrahydrofolate + 5'-Phosphoribosyl-N-formylglycinamide (R04325, EC 2.1.2.2). Catalysed by phosphoribosylglycinamide formyltransferase 1: purN (CJEDD_03570). Alternatively: Formate + ATP + 5'-Phosphoribosylglycinamide <=> ADP + Orthophosphate + 5'-Phosphoribosyl-N-formylglycinamide (R06974, EC 6.3.1.21). Catalysed by phosphoribosylglycinamide formyltransferase 2: purT (CJEDD_10670).
4) 5'-Phosphoribosyl-N-formylglycinamide <=> 2-(Formamido)-N1-(5'-phosphoribosyl)acetamidine. ATP + 5'-Phosphoribosyl-N-formylglycinamide + L-Glutamine + H2O <=> ADP + Orthophosphate + 2-(Formamido)-N1-(5'-phosphoribosyl)acetamidine + L-Glutamate (R04463, EC 6.3.5.3). Catalysed by phosphoribosylformylglycinamidine synthase subunit PurS: CJEDD_10035; phosphoribosylformylglycinamidine synthase subunit PurQ / glutaminase: purQ (CJEDD_10030); phosphoribosylformylglycinamidine synthase subunit PurL: purL (CJEDD_10025).
5) 2-(Formamido)-N1-(5'-phosphoribosyl)acetamidine <=> Aminoimidazole ribotide. ATP + 2-(Formamido)-N1-(5'-phosphoribosyl)acetamidine <=> ADP + Orthophosphate + Aminoimidazole ribotide (R04208, EC 6.3.3.1). Catalysed by phosphoribosylformylglycinamidine cyclo-ligase: purM (CJEDD_10005).
6) Aminoimidazole ribotide <=> 5-Carboxyamino-1-(5-phospho-D-ribosyl)imidazole. ATP + Aminoimidazole ribotide + HCO3- <=> ADP + Orthophosphate + 5-Carboxyamino-1-(5-phospho-D-ribosyl)imidazole (R07404, EC 6.3.4.18). Catalysed by 5-(carboxyamino)imidazole ribonucleotide synthase: purK (CJEDD_02775).
7) 5-Carboxyamino-1-(5-phospho-D-ribosyl)imidazole <=> 1-(5-Phospho-D-ribosyl)-5-amino-4-imidazolecarboxylate (R07405, EC 5.4.99.18). Catalysed by 5-(carboxyamino)imidazole ribonucleotide mutase: purE (CJEDD_02780).
8) 1-(5-Phospho-D-ribosyl)-5-amino-4-imidazolecarboxylate <=> 1-(5'-Phosphoribosyl)-5-amino-4-(N-succinocarboxamide)-imidazole. ATP + 1-(5-Phospho-D-ribosyl)-5-amino-4-imidazolecarboxylate + L-Aspartate <=> ADP + Orthophosphate + 1-(5'-Phosphoribosyl)-5-amino-4-(N-succinocarboxamide)-imidazole (R04591, EC 6.3.2.6). Catalysed by phosphoribosylaminoimidazole-succinocarboxamide synthase: purC (CJEDD_10070).
9) 1-(5'-Phosphoribosyl)-5-amino-4-(N-succinocarboxamide)-imidazole <=> 1-(5'-Phosphoribosyl)-5-amino-4-imidazolecarboxamide. 1-(5'-Phosphoribosyl)-5-amino-4-(N-succinocarboxamide)-imidazole <=> Fumarate + 1-(5'-Phosphoribosyl)-5-amino-4-imidazolecarboxamide (R04559, EC 4.3.2.2). Catalysed by adenylosuccinate lyase: purB (CJEDD_10080).
10) 1-(5'-Phosphoribosyl)-5-amino-4-imidazolecarboxamide <=> 1-(5'-Phosphoribosyl)-5-formamido-4-imidazolecarboxamide. 10-Formyltetrahydrofolate + 1-(5'-Phosphoribosyl)-5-amino-4-imidazolecarboxamide <=> Tetrahydrofolate + 1-(5'-Phosphoribosyl)-5-formamido-4-imidazolecarboxamide (R04560, EC 2.1.2.3). Catalysed by phosphoribosylaminoimidazolecarboxamide formyltransferase / IMP cyclohydrolase: purH (CJEDD_03575).
11) 1-(5'-Phosphoribosyl)-5-formamido-4-imidazolecarboxamide <=> IMP. IMP + H2O <=> 1-(5'-Phosphoribosyl)-5-formamido-4-imidazolecarboxamide (R01127, EC 3.5.4.10). Catalysed by phosphoribosylaminoimidazolecarboxamide formyltransferase / IMP cyclohydrolase: purH.

[Pentose phosphate pathway (Pentose phosphate cycle) (module M00004, complete in this genome)]
1) beta-D-Glucose 6-phosphate <=> D-Glucono-1,5-lactone 6-phosphate. beta-D-Glucose 6-phosphate + NADP+ <=> D-Glucono-1,5-lactone 6-phosphate + NADPH + H+ (R02736, EC 1.1.1.363, 1.1.1.49). Catalysed by glucose-6-phosphate 1-dehydrogenase: zwf (CJEDD_06825). Alternatively: beta-D-Glucose 6-phosphate + NAD+ <=> D-Glucono-1,5-lactone 6-phosphate + NADH + H+ (R10907, EC 1.1.1.363). Catalysed by glucose-6-phosphate 1-dehydrogenase: zwf.
2) D-Glucono-1,5-lactone 6-phosphate <=> 6-Phospho-D-gluconate. D-Glucono-1,5-lactone 6-phosphate + H2O <=> 6-Phospho-D-gluconate (R02035, EC 3.1.1.31). Catalysed by 6-phosphogluconolactonase: pgl (CJEDD_06835).
3) 6-Phospho-D-gluconate <=> D-Ribulose 5-phosphate. 6-Phospho-D-gluconate + NADP+ <=> D-Ribulose 5-phosphate + CO2 + NADPH + H+ (R01528, EC 1.1.1.44). Catalysed by 6-phosphogluconate dehydrogenase: gndA (CJEDD_06420). Alternatively: 6-Phospho-D-gluconate + NAD+ <=> D-Ribulose 5-phosphate + CO2 + NADH + H+ (R10221, EC 1.1.1.343). Catalysed by 6-phosphogluconate dehydrogenase: gndA.
4) D-Ribulose 5-phosphate <=> D-Xylulose 5-phosphate (R01529, EC 5.1.3.1). Catalysed by ribulose-phosphate 3-epimerase: rpe (CJEDD_06905).
5) From the product of step 3: D-Ribulose 5-phosphate <=> D-Ribose 5-phosphate. D-Ribose 5-phosphate <=> D-Ribulose 5-phosphate (R01056, EC 5.3.1.6). Catalysed by ribose 5-phosphate isomerase B: rpiB (CJEDD_09535).
6) D-Ribose 5-phosphate + D-Xylulose 5-phosphate <=> Sedoheptulose 7-phosphate + D-Glyceraldehyde 3-phosphate. Sedoheptulose 7-phosphate + D-Glyceraldehyde 3-phosphate <=> D-Ribose 5-phosphate + D-Xylulose 5-phosphate (R01641, EC 2.2.1.1). Catalysed by transketolase: tkt (CJEDD_06815).
7) Sedoheptulose 7-phosphate + D-Glyceraldehyde 3-phosphate <=> D-Erythrose 4-phosphate + D-Fructose 6-phosphate (R08575, EC 2.2.1.2). Catalysed by transaldolase: tal (CJEDD_06820).
8) D-Erythrose 4-phosphate + D-Xylulose 5-phosphate <=> D-Fructose 6-phosphate + D-Glyceraldehyde 3-phosphate. D-Fructose 6-phosphate + D-Glyceraldehyde 3-phosphate <=> D-Erythrose 4-phosphate + D-Xylulose 5-phosphate (R01067, EC 2.2.1.1). Catalysed by transketolase: tkt.
9) D-Fructose 6-phosphate <=> alpha-D-Glucose 6-phosphate. alpha-D-Glucose 6-phosphate <=> D-Fructose 6-phosphate (R13199, EC 5.3.1.9). Catalysed by glucose-6-phosphate isomerase: pgi (CJEDD_03540).
10) alpha-D-Glucose 6-phosphate <=> beta-D-Glucose 6-phosphate (R02739, EC 5.3.1.9). Catalysed by glucose-6-phosphate isomerase: pgi.

[Valine/isoleucine biosynthesis, pyruvate => valine / 2-oxobutanoate => isoleucine (module M00019, complete in this genome)]
1) Pyruvate <=> (S)-2-Acetolactate. (S)-2-Acetolactate + CO2 <=> 2 Pyruvate (R00226, EC 2.2.1.6). Catalysed by acetolactate synthase I/II/III large subunit: ilvB (CJEDD_05710); acetolactate synthase I/III small subunit: ilvH (CJEDD_05715).
2) (S)-2-Acetolactate <=> 3-Hydroxy-3-methyl-2-oxobutanoic acid (R05071, EC 1.1.1.86). Catalysed by ketol-acid reductoisomerase: ilvC (CJEDD_05720).
3) 3-Hydroxy-3-methyl-2-oxobutanoic acid => (R)-2,3-Dihydroxy-3-methylbutanoate. (R)-2,3-Dihydroxy-3-methylbutanoate + NADP+ <=> 3-Hydroxy-3-methyl-2-oxobutanoic acid + NADPH + H+ (R04440, EC 1.1.1.86). Catalysed by ketol-acid reductoisomerase: ilvC.
- Alternative to steps 2-3: (S)-2-Acetolactate => (R)-2,3-Dihydroxy-3-methylbutanoate. (R)-2,3-Dihydroxy-3-methylbutanoate + NADP+ <=> (S)-2-Acetolactate + NADPH + H+ (R04439, EC 1.1.1.86). Catalysed by ketol-acid reductoisomerase: ilvC.
4) (R)-2,3-Dihydroxy-3-methylbutanoate <=> 3-Methyl-2-oxobutanoic acid. (R)-2,3-Dihydroxy-3-methylbutanoate <=> 3-Methyl-2-oxobutanoic acid + H2O (R04441, EC 4.2.1.9). Catalysed by dihydroxy-acid dehydratase: ilvD (CJEDD_05700).
5) 3-Methyl-2-oxobutanoic acid <=> L-Valine. L-Valine + 2-Oxoglutarate <=> 3-Methyl-2-oxobutanoic acid + L-Glutamate (R01214, EC 2.6.1.42). Catalysed by branched-chain amino acid aminotransferase: ilvE (CJEDD_08425).
6) New starting compound: 2-Oxobutanoate <=> (S)-2-Aceto-2-hydroxybutanoate. Pyruvate + 2-Oxobutanoate <=> (S)-2-Aceto-2-hydroxybutanoate + CO2 (R08648, EC 2.2.1.6). Catalysed by acetolactate synthase I/II/III large subunit: ilvB; acetolactate synthase I/III small subunit: ilvH.
7) (S)-2-Aceto-2-hydroxybutanoate <=> (R)-3-Hydroxy-3-methyl-2-oxopentanoate (R05069, EC 1.1.1.86). Catalysed by ketol-acid reductoisomerase: ilvC.
8) (R)-3-Hydroxy-3-methyl-2-oxopentanoate => (R)-2,3-Dihydroxy-3-methylpentanoate. (R)-2,3-Dihydroxy-3-methylpentanoate + NADP+ <=> (R)-3-Hydroxy-3-methyl-2-oxopentanoate + NADPH + H+ (R05068, EC 1.1.1.86). Catalysed by ketol-acid reductoisomerase: ilvC.
9) (R)-2,3-Dihydroxy-3-methylpentanoate <=> (S)-3-Methyl-2-oxopentanoic acid. (R)-2,3-Dihydroxy-3-methylpentanoate <=> (S)-3-Methyl-2-oxopentanoic acid + H2O (R05070, EC 4.2.1.9). Catalysed by dihydroxy-acid dehydratase: ilvD.
10) (S)-3-Methyl-2-oxopentanoic acid <=> L-Isoleucine. L-Isoleucine + 2-Oxoglutarate <=> (S)-3-Methyl-2-oxopentanoic acid + L-Glutamate (R02199, EC 2.6.1.42). Catalysed by branched-chain amino acid aminotransferase: ilvE.

[Glycolysis (Embden-Meyerhof pathway), glucose => pyruvate (module M00001, complete in this genome)]
1) alpha-D-Glucose <=> alpha-D-Glucose 6-phosphate. ATP + alpha-D-Glucose <=> ADP + alpha-D-Glucose 6-phosphate (R01786, EC 2.7.1.2). Catalysed by glucokinase: glkA (CJEDD_08350). Alternatively: Polyphosphate + alpha-D-Glucose <=> Polyphosphate + alpha-D-Glucose 6-phosphate (R02189, EC 2.7.1.63). Catalysed by polyphosphate glucokinase: ppgK (CJEDD_07330).
2) alpha-D-Glucose 6-phosphate <=> D-Fructose 6-phosphate. Reaction R13199 (pgi), as in step 9 of module M00004.
3) D-Fructose 6-phosphate <=> D-Fructose 1,6-bisphosphate. ATP + D-Fructose 6-phosphate <=> ADP + D-Fructose 1,6-bisphosphate (R00756, EC 2.7.1.11). Catalysed by ATP-dependent phosphofructokinase / diphosphate-dependent phosphofructokinase: pfkA (CJEDD_05665).
4) D-Fructose 1,6-bisphosphate <=> Glycerone phosphate + D-Glyceraldehyde 3-phosphate (R01068, EC 4.1.2.13). Catalysed by fructose-bisphosphate aldolase, class II: fba (CJEDD_10720).
5) Glycerone phosphate <=> D-Glyceraldehyde 3-phosphate. D-Glyceraldehyde 3-phosphate <=> Glycerone phosphate (R01015, EC 5.3.1.1). Catalysed by triosephosphate isomerase (TIM): tpiA (CJEDD_06845).
6) D-Glyceraldehyde 3-phosphate <=> 3-Phospho-D-glyceroyl phosphate. D-Glyceraldehyde 3-phosphate + Orthophosphate + NAD+ <=> 3-Phospho-D-glyceroyl phosphate + NADH + H+ (R01061, EC 1.2.1.12). Catalysed by glyceraldehyde 3-phosphate dehydrogenase (phosphorylating): gap1 (CJEDD_03885), gap2 (CJEDD_06855).
7) 3-Phospho-D-glyceroyl phosphate <=> 3-Phospho-D-glycerate. ATP + 3-Phospho-D-glycerate <=> ADP + 3-Phospho-D-glyceroyl phosphate (R01512, EC 2.7.2.3). Catalysed by phosphoglycerate kinase: pgk (CJEDD_06850).
8) 3-Phospho-D-glycerate <=> 2-Phospho-D-glycerate. 2-Phospho-D-glycerate <=> 3-Phospho-D-glycerate (R01518, EC 5.4.2.11). Catalysed by 2,3-bisphosphoglycerate-dependent phosphoglycerate mutase: gpmA (CJEDD_01390).
9) 2-Phospho-D-glycerate <=> Phosphoenolpyruvate. 2-Phospho-D-glycerate <=> Phosphoenolpyruvate + H2O (R00658, EC 4.2.1.11). Catalysed by enolase 1/2/3: eno (CJEDD_08975).
10) Phosphoenolpyruvate <=> Pyruvate. ATP + Pyruvate <=> ADP + Phosphoenolpyruvate (R00200, EC 2.7.1.40). Catalysed by pyruvate kinase: pyk (CJEDD_08025).

[Lysine biosynthesis, succinyl-DAP pathway, aspartate => lysine (module M00016, complete in this genome)]
1) L-Aspartate <=> 4-Phospho-L-aspartate. ATP + L-Aspartate <=> ADP + 4-Phospho-L-aspartate (R00480, EC 2.7.2.4). Catalysed by aspartate kinase: lysC (CJEDD_00740).
2) 4-Phospho-L-aspartate <=> L-Aspartate 4-semialdehyde. L-Aspartate 4-semialdehyde + Orthophosphate + NADP+ <=> 4-Phospho-L-aspartate + NADPH + H+ (R02291, EC 1.2.1.11). Catalysed by aspartate-semialdehyde dehydrogenase: asd (CJEDD_00745).
3) L-Aspartate 4-semialdehyde <=> (2S,4S)-4-Hydroxy-2,3,4,5-tetrahydrodipicolinate. L-Aspartate 4-semialdehyde + Pyruvate <=> (2S,4S)-4-Hydroxy-2,3,4,5-tetrahydrodipicolinate + H2O (R10147, EC 4.3.3.7). Catalysed by 4-hydroxy-tetrahydrodipicolinate synthase: dapA (CJEDD_07615).
4) (2S,4S)-4-Hydroxy-2,3,4,5-tetrahydrodipicolinate <=> 2,3,4,5-Tetrahydrodipicolinate. 2,3,4,5-Tetrahydrodipicolinate + NAD+ + H2O <=> (2S,4S)-4-Hydroxy-2,3,4,5-tetrahydrodipicolinate + NADH + H+ (R04198, EC 1.17.1.8). Catalysed by 4-hydroxy-tetrahydrodipicolinate reductase: dapB (CJEDD_07625). Alternatively: 2,3,4,5-Tetrahydrodipicolinate + NADP+ + H2O <=> (2S,4S)-4-Hydroxy-2,3,4,5-tetrahydrodipicolinate + NADPH + H+ (R04199, EC 1.17.1.8). Catalysed by 4-hydroxy-tetrahydrodipicolinate reductase: dapB.
5) 2,3,4,5-Tetrahydrodipicolinate <=> N-Succinyl-2-L-amino-6-oxoheptanedioate. Succinyl-CoA + 2,3,4,5-Tetrahydrodipicolinate + H2O <=> CoA + N-Succinyl-2-L-amino-6-oxoheptanedioate (R04365, EC 2.3.1.117). Catalysed by 2,3,4,5-tetrahydropyridine-2,6-dicarboxylate N-succinyltransferase: dapD1 (CJEDD_04925), dapD2 (CJEDD_04940).
6) N-Succinyl-2-L-amino-6-oxoheptanedioate <=> N-Succinyl-LL-2,6-diaminoheptanedioate. N-Succinyl-LL-2,6-diaminoheptanedioate + 2-Oxoglutarate <=> N-Succinyl-2-L-amino-6-oxoheptanedioate + L-Glutamate (R04475, EC 2.6.1.17). Catalysed by acetylornithine/N-succinyldiaminopimelate aminotransferase: argD (CJEDD_06165).
7) N-Succinyl-LL-2,6-diaminoheptanedioate <=> LL-2,6-Diaminoheptanedioate. N-Succinyl-LL-2,6-diaminoheptanedioate + H2O <=> Succinate + LL-2,6-Diaminoheptanedioate (R02734, EC 3.5.1.18). Catalysed by succinyl-diaminopimelate desuccinylase: dapE2 (CJEDD_04945).
8) LL-2,6-Diaminoheptanedioate <=> meso-2,6-Diaminoheptanedioate (R02735, EC 5.1.1.7). Catalysed by diaminopimelate epimerase: dapF (CJEDD_07490).
9) meso-2,6-Diaminoheptanedioate <=> L-Lysine. meso-2,6-Diaminoheptanedioate <=> L-Lysine + CO2 (R00451, EC 4.1.1.20). Catalysed by diaminopimelate decarboxylase: lysA1 (CJEDD_05430).

[Gluconeogenesis, oxaloacetate => fructose-6P (module M00003, complete in this genome)]
1) Oxaloacetate <=> Phosphoenolpyruvate. GTP + Oxaloacetate <=> GDP + Phosphoenolpyruvate + CO2 (R00431, EC 4.1.1.32). Catalysed by phosphoenolpyruvate carboxykinase (GTP): pckG1 (CJEDD_05315), pckG2 (CJEDD_11070). Alternatively: ITP + Oxaloacetate <=> IDP + Phosphoenolpyruvate + CO2 (R00726, EC 4.1.1.32). Catalysed by phosphoenolpyruvate carboxykinase (GTP): pckG1, pckG2.
2) Phosphoenolpyruvate <=> 2-Phospho-D-glycerate. Reaction R00658 (eno), as in step 9 of module M00001.
3) 2-Phospho-D-glycerate <=> 3-Phospho-D-glycerate. Reaction R01518 (gpmA), as in step 8 of module M00001.
4) 3-Phospho-D-glycerate <=> 3-Phospho-D-glyceroyl phosphate. Reaction R01512 (pgk), as in step 7 of module M00001.
5) 3-Phospho-D-glyceroyl phosphate <=> D-Glyceraldehyde 3-phosphate. Reaction R01061 (gap1, gap2), as in step 6 of module M00001.
6) D-Glyceraldehyde 3-phosphate <=> Glycerone phosphate. Reaction R01015 (tpiA), as in step 5 of module M00001.
7) Glycerone phosphate + D-Glyceraldehyde 3-phosphate <=> D-Fructose 1,6-bisphosphate. Reaction R01068 (fba), as in step 4 of module M00001.
8) D-Fructose 1,6-bisphosphate <=> D-Fructose 6-phosphate. D-Fructose 1,6-bisphosphate + H2O <=> D-Fructose 6-phosphate + Orthophosphate (R00762, EC 3.1.3.11). Catalysed by fructose-1,6-bisphosphatase II: glpX (CJEDD_04280).

[Methionine biosynthesis, aspartate => homoserine => methionine (module M00017, complete in this genome)]
1) L-Aspartate <=> 4-Phospho-L-aspartate. Reaction R00480 (lysC), as in step 1 of module M00016.
2) 4-Phospho-L-aspartate <=> L-Aspartate 4-semialdehyde. Reaction R02291 (asd), as in step 2 of module M00016.
3) L-Aspartate 4-semialdehyde <=> L-Homoserine. L-Homoserine + NAD+ <=> L-Aspartate 4-semialdehyde + NADH + H+ (R01773, EC 1.1.1.3). Catalysed by homoserine dehydrogenase: hom (CJEDD_05435). Alternatively: L-Homoserine + NADP+ <=> L-Aspartate 4-semialdehyde + NADPH + H+ (R01775, EC 1.1.1.3). Catalysed by homoserine dehydrogenase: hom.
4) L-Homoserine <=> O-Succinyl-L-homoserine. Succinyl-CoA + L-Homoserine <=> CoA + O-Succinyl-L-homoserine (R01777, EC 2.3.1.46). Catalysed by homoserine O-acetyltransferase/O-succinyltransferase: metX (CJEDD_02505).
5) O-Succinyl-L-homoserine <=> L-Cystathionine. O-Succinyl-L-homoserine + L-Cysteine <=> L-Cystathionine + Succinate (R03260, EC 2.5.1.48). Catalysed by cystathionine gamma-synthase: metB (CJEDD_09555).
6) From the product of step 3: L-Homoserine <=> O-Phospho-L-homoserine. ATP + L-Homoserine <=> ADP + O-Phospho-L-homoserine (R01771, EC 2.7.1.39). Catalysed by homoserine kinase: thrB (CJEDD_05440).
7) O-Phospho-L-homoserine <=> L-Cystathionine. Reaction R13363.
8) L-Cystathionine <=> L-Homocysteine. L-Cystathionine + H2O <=> L-Homocysteine + Ammonia + Pyruvate (R01286, EC 4.4.1.13). Catalysed by cysteine-S-conjugate beta-lyase: patB (CJEDD_09180).
9) L-Homocysteine <=> L-Methionine. 5-Methyltetrahydropteroyltri-L-glutamate + L-Homocysteine <=> Tetrahydropteroyltri-L-glutamate + L-Methionine (R04405, EC 2.1.1.14). Catalysed by 5-methyltetrahydropteroyltriglutamate--homocysteine methyltransferase: metE (CJEDD_00115).

[Heme biosynthesis, bacteria, glutamyl-tRNA => coproporphyrin III => heme (module M00926, complete in this genome)]
1) L-Glutamyl-tRNA(Glu) <=> (S)-4-Amino-5-oxopentanoate. L-Glutamyl-tRNA(Glu) + NADPH + H+ <=> (S)-4-Amino-5-oxopentanoate + tRNA(Glu) + NADP+ (R04109, EC 1.2.1.70). Catalysed by glutamyl-tRNA reductase: hemA (CJEDD_01445).
2) (S)-4-Amino-5-oxopentanoate <=> 5-Aminolevulinate. 5-Aminolevulinate <=> (S)-4-Amino-5-oxopentanoate (R02272, EC 5.4.3.8). Catalysed by glutamate-1-semialdehyde 2,1-aminomutase: hemL (CJEDD_01500).
3) 5-Aminolevulinate <=> Porphobilinogen. 2 5-Aminolevulinate <=> Porphobilinogen + 2 H2O (R00036, EC 4.2.1.24). Catalysed by porphobilinogen synthase: hemB (CJEDD_01460).
4) Porphobilinogen <=> Hydroxymethylbilane. 4 Porphobilinogen + H2O <=> Hydroxymethylbilane + 4 Ammonia (R00084, EC 2.5.1.61). Catalysed by hydroxymethylbilane synthase: hemC (CJEDD_01450).
5) Hydroxymethylbilane <=> Uroporphyrinogen III. Hydroxymethylbilane <=> Uroporphyrinogen III + H2O (R03165, EC 4.2.1.75). Catalysed by uroporphyrinogen III methyltransferase / synthase: cysG (CJEDD_01455).
6) Uroporphyrinogen III <=> Coproporphyrinogen III. Uroporphyrinogen III <=> Coproporphyrinogen III + 4 CO2 (R03197, EC 4.1.1.37). Catalysed by uroporphyrinogen decarboxylase: hemE (CJEDD_01480).
7) Coproporphyrinogen III <=> Coproporphyrin III. Coproporphyrinogen III + 3 Oxygen <=> Coproporphyrin III + 3 Hydrogen peroxide (R04178, EC 1.3.3.15). Catalysed by protoporphyrinogen/coproporphyrinogen III oxidase: hemY (CJEDD_01485).
8) Coproporphyrin III <=> Fe-coproporphyrin III. Fe-coproporphyrin III + 2 H+ <=> Coproporphyrin III + Fe2+ (R11329, EC 4.99.1.9). Catalysed by protoporphyrin/coproporphyrin ferrochelatase: hemH (CJEDD_06685).
9) Fe-coproporphyrin III <=> Heme. Fe-coproporphyrin III + 2 Hydrogen peroxide <=> Heme + 2 CO2 + 4 H2O (R11522, EC 1.3.98.5). Catalysed by hydrogen peroxide-dependent heme synthase: CJEDD_07285.

[Deoxyribonucleotide biosynthesis, ADP/GDP/CDP/UDP => dATP/dGTP/dCTP/dUTP (module M00053, complete in this genome)]
1) ADP <=> dADP. dADP + Thioredoxin disulfide + H2O <=> Thioredoxin + ADP (R02017, EC 1.17.4.1). Catalysed by ribonucleoside-diphosphate reductase alpha chain: nrdE1 (CJEDD_05295), nrdE2 (CJEDD_09785); ribonucleoside-diphosphate reductase beta chain: nrdF1 (CJEDD_05290), nrdF2 (CJEDD_09775).
2) dADP <=> dATP. ATP + dADP <=> ADP + dATP (R01137, EC 2.7.4.6). Catalysed by nucleoside-diphosphate kinase: ndk (CJEDD_09370).
3) New starting compound: GDP <=> dGDP. dGDP + Thioredoxin disulfide + H2O <=> GDP + Thioredoxin (R02019, EC 1.17.4.1). Catalysed by ribonucleoside-diphosphate reductase alpha chain: nrdE1, nrdE2; ribonucleoside-diphosphate reductase beta chain: nrdF1, nrdF2.
4) dGDP <=> dGTP. ATP + dGDP <=> ADP + dGTP (R01857, EC 2.7.4.6). Catalysed by nucleoside-diphosphate kinase: ndk.
5) New starting compound: CDP <=> dCDP. dCDP + Thioredoxin disulfide + H2O <=> Thioredoxin + CDP (R02024, EC 1.17.4.1). Catalysed by ribonucleoside-diphosphate reductase alpha chain: nrdE1, nrdE2; ribonucleoside-diphosphate reductase beta chain: nrdF1, nrdF2.
6) dCDP <=> dCTP. ATP + dCDP <=> ADP + dCTP (R02326, EC 2.7.4.6). Catalysed by nucleoside-diphosphate kinase: ndk.
7) New starting compound: UDP <=> dUDP. dUDP + Thioredoxin disulfide + H2O <=> Thioredoxin + UDP (R02018, EC 1.17.4.1). Catalysed by ribonucleoside-diphosphate reductase alpha chain: nrdE1, nrdE2; ribonucleoside-diphosphate reductase beta chain: nrdF1, nrdF2.
8) dUDP <=> dUTP. ATP + dUDP <=> ADP + dUTP (R02331, EC 2.7.4.6). Catalysed by nucleoside-diphosphate kinase: ndk.

[Methylcitrate cycle (module M00982, complete in this genome)]
1) Oxaloacetate + Propanoyl-CoA <=> 2-Methylcitrate. 2-Methylcitrate + CoA <=> Propanoyl-CoA + Oxaloacetate + H2O (R00931, EC 2.3.3.5). Catalysed by 2-methylcitrate synthase: prpC1 (CJEDD_02695).
2) 2-Methylcitrate <=> 2-Methyl-trans-aconitate. Reaction R11263.
3) 2-Methyl-trans-aconitate <=> (Z)-But-2-ene-1,2,3-tricarboxylate. Reaction R11264.
- Alternative to steps 2-3: 2-Methylcitrate <=> (Z)-But-2-ene-1,2,3-tricarboxylate. 2-Methylcitrate <=> (Z)-But-2-ene-1,2,3-tricarboxylate + H2O (R04424, EC 4.2.1.79). Catalysed by 2-methylcitrate dehydratase: prpD (CJEDD_02685).
4) (Z)-But-2-ene-1,2,3-tricarboxylate <=> (2S,3R)-3-Hydroxybutane-1,2,3-tricarboxylate. (2S,3R)-3-Hydroxybutane-1,2,3-tricarboxylate <=> (Z)-But-2-ene-1,2,3-tricarboxylate + H2O (R04425, EC 4.2.1.99). Catalysed by aconitate hydratase A / 2-methylisocitrate dehydratase: acn (CJEDD_06700).
5) (2S,3R)-3-Hydroxybutane-1,2,3-tricarboxylate <=> Succinate. (2S,3R)-3-Hydroxybutane-1,2,3-tricarboxylate <=> Pyruvate + Succinate (R00409, EC 4.1.3.30). Catalysed by methylisocitrate lyase: bcpA (CJEDD_02690).
6) Succinate <=> Fumarate. Quinone + Succinate <=> Hydroquinone + Fumarate (R02164, EC 1.3.5.1). Catalysed by succinate dehydrogenase flavoprotein subunit: frdA (CJEDD_01305); succinate dehydrogenase iron-sulfur subunit: frdB (CJEDD_01310).
7) Fumarate <=> (S)-Malate. (S)-Malate <=> Fumarate + H2O (R01082, EC 4.2.1.2). Catalysed by fumarate hydratase, class II: fumC (CJEDD_04275).
8) (S)-Malate <=> Oxaloacetate. (S)-Malate + NAD+ <=> Oxaloacetate + NADH + H+ (R00342, EC 1.1.1.37). Catalysed by malate dehydrogenase: mdh (CJEDD_09400). Alternatively: (S)-Malate + Quinone <=> Oxaloacetate + Hydroquinone (R00361, EC 1.1.5.4). Catalysed by malate dehydrogenase (quinone): mqo (CJEDD_07765).

[Citrate cycle, first carbon oxidation, oxaloacetate => 2-oxoglutarate (module M00010, complete in this genome)]
1) Oxaloacetate + Acetyl-CoA <=> Citrate. Citrate + CoA <=> Acetyl-CoA + H2O + Oxaloacetate (R00351, EC 2.3.3.1, 2.3.3.5). Catalysed by citrate synthase: gltA2 (CJEDD_03405); 2-methylcitrate synthase: prpC1.
2) Citrate <=> Isocitrate. Citrate <=> cis-Aconitate + H2O (R01325, EC 4.2.1.3). Catalysed by aconitate hydratase A / 2-methylisocitrate dehydratase: acn. Then: Isocitrate <=> cis-Aconitate + H2O (R01900, EC 4.2.1.3). Catalysed by aconitate hydratase A / 2-methylisocitrate dehydratase: acn. Alternatively: Citrate <=> Isocitrate (R01324, EC 4.2.1.3). Catalysed by aconitate hydratase A / 2-methylisocitrate dehydratase: acn.
3) Isocitrate <=> 2-Oxoglutarate. Isocitrate + NADP+ <=> Oxalosuccinate + NADPH + H+ (R01899, EC 1.1.1.42). Catalysed by isocitrate dehydrogenase: icd2 (CJEDD_02585). Then: Oxalosuccinate <=> 2-Oxoglutarate + CO2 (R00268, EC 1.1.1.42). Catalysed by isocitrate dehydrogenase: icd2. Alternatively: Isocitrate + NADP+ <=> 2-Oxoglutarate + CO2 + NADPH + H+ (R00267, EC 1.1.1.42). Catalysed by isocitrate dehydrogenase: icd2.

[UDP-MurNAc biosynthesis, Fru-6P => UDP-MurNAc (module M00995, complete in this genome)]
1) D-Fructose 6-phosphate <=> D-Glucosamine 6-phosphate. L-Glutamine + D-Fructose 6-phosphate <=> L-Glutamate + D-Glucosamine 6-phosphate (R00768, EC 2.6.1.16). Catalysed by glutamine---fructose-6-phosphate transaminase (isomerizing): glmS (CJEDD_02025).
2) D-Glucosamine 6-phosphate <=> alpha-D-Glucosamine 1-phosphate. alpha-D-Glucosamine 1-phosphate <=> D-Glucosamine 6-phosphate (R02060, EC 5.4.2.10). Catalysed by phosphoglucosamine mutase: glmM (CJEDD_02265).
3) alpha-D-Glucosamine 1-phosphate <=> N-Acetyl-alpha-D-glucosamine 1-phosphate. Acetyl-CoA + alpha-D-Glucosamine 1-phosphate <=> CoA + N-Acetyl-alpha-D-glucosamine 1-phosphate (R05332, EC 2.3.1.157). Catalysed by bifunctional UDP-N-acetylglucosamine pyrophosphorylase / glucosamine-1-phosphate N-acetyltransferase: glmU (CJEDD_04075).
4) N-Acetyl-alpha-D-glucosamine 1-phosphate <=> UDP-N-acetyl-alpha-D-glucosamine. UTP + N-Acetyl-alpha-D-glucosamine 1-phosphate <=> Diphosphate + UDP-N-acetyl-alpha-D-glucosamine (R00416, EC 2.7.7.23). Catalysed by bifunctional UDP-N-acetylglucosamine pyrophosphorylase / glucosamine-1-phosphate N-acetyltransferase: glmU.
5) UDP-N-acetyl-alpha-D-glucosamine <=> UDP-N-acetyl-3-(1-carboxyvinyl)-D-glucosamine. Phosphoenolpyruvate + UDP-N-acetyl-alpha-D-glucosamine <=> UDP-N-acetyl-3-(1-carboxyvinyl)-D-glucosamine + Orthophosphate (R00660, EC 2.5.1.7). Catalysed by UDP-N-acetylglucosamine 1-carboxyvinyltransferase: murA (CJEDD_09880).
6) UDP-N-acetyl-3-(1-carboxyvinyl)-D-glucosamine <=> UDP-N-acetylmuramate. UDP-N-acetylmuramate + NAD+ <=> UDP-N-acetyl-3-(1-carboxyvinyl)-D-glucosamine + NADH + H+ (R03191, EC 1.3.1.98). Catalysed by UDP-N-acetylmuramate dehydrogenase: murB (CJEDD_01350). Alternatively: UDP-N-acetylmuramate + NADP+ <=> UDP-N-acetyl-3-(1-carboxyvinyl)-D-glucosamine + NADPH + H+ (R03192, EC 1.3.1.98). Catalysed by UDP-N-acetylmuramate dehydrogenase: murB.

[Tryptophan biosynthesis, chorismate => tryptophan (module M00023, complete in this genome)]
1) Chorismate <=> Anthranilate. Chorismate + Ammonia <=> Anthranilate + Pyruvate + H2O (R00985, EC 4.1.3.27). Catalysed by anthranilate synthase component I: trpE (CJEDD_12020); anthranilate synthase component II: trpG (CJEDD_12025). Alternatively: Chorismate + L-Glutamine <=> Anthranilate + Pyruvate + L-Glutamate (R00986, EC 4.1.3.27). Catalysed by anthranilate synthase component I: trpE; anthranilate synthase component II: trpG.
2) Anthranilate <=> N-(5-Phospho-D-ribosyl)anthranilate. N-(5-Phospho-D-ribosyl)anthranilate + Diphosphate <=> Anthranilate + 5-Phospho-alpha-D-ribose 1-diphosphate (R01073, EC 2.4.2.18). Catalysed by anthranilate phosphoribosyltransferase: trpD (CJEDD_12030).
3) N-(5-Phospho-D-ribosyl)anthranilate <=> 1-(2-Carboxyphenylamino)-1-deoxy-D-ribulose 5-phosphate (R03509, EC 5.3.1.24). Catalysed by indole-3-glycerol phosphate synthase / phosphoribosylanthranilate isomerase: trpC2 (CJEDD_12035).
4) 1-(2-Carboxyphenylamino)-1-deoxy-D-ribulose 5-phosphate <=> Indoleglycerol phosphate. 1-(2-Carboxyphenylamino)-1-deoxy-D-ribulose 5-phosphate <=> Indoleglycerol phosphate + CO2 + H2O (R03508, EC 4.1.1.48). Catalysed by indole-3-glycerol phosphate synthase: trpC1 (CJEDD_08035); indole-3-glycerol phosphate synthase / phosphoribosylanthranilate isomerase: trpC2.
5) Indoleglycerol phosphate <=> L-Tryptophan. L-Serine + Indoleglycerol phosphate <=> L-Tryptophan + D-Glyceraldehyde 3-phosphate + H2O (R02722, EC 4.2.1.20). Catalysed by tryptophan synthase alpha chain: trpA (CJEDD_12045); tryptophan synthase beta chain: trpB (CJEDD_12040).

[Citrate cycle, second carbon oxidation, 2-oxoglutarate => oxaloacetate (module M00011, complete in this genome)]
1) 2-Oxoglutarate + Enzyme N6-(lipoyl)lysine => [Dihydrolipoyllysine-residue succinyltransferase] S-succinyldihydrolipoyllysine. 2-Oxoglutarate + Thiamin diphosphate <=> 3-Carboxy-1-hydroxypropyl-ThPP + CO2 (R00621, EC 1.2.4.2). Catalysed by multifunctional 2-oxoglutarate metabolism enzyme: odhA (CJEDD_05030). Then: 3-Carboxy-1-hydroxypropyl-ThPP + Enzyme N6-(lipoyl)lysine <=> [Dihydrolipoyllysine-residue succinyltransferase] S-succinyldihydrolipoyllysine + Thiamin diphosphate (R03316, EC 1.2.4.2). Catalysed by multifunctional 2-oxoglutarate metabolism enzyme: odhA. Alternatively: 2-Oxoglutarate + Enzyme N6-(lipoyl)lysine <=> [Dihydrolipoyllysine-residue succinyltransferase] S-succinyldihydrolipoyllysine + CO2 (R01700, EC 1.2.4.2). Catalysed by multifunctional 2-oxoglutarate metabolism enzyme: odhA.
2) [Dihydrolipoyllysine-residue succinyltransferase] S-succinyldihydrolipoyllysine => Succinyl-CoA + Enzyme N6-(dihydrolipoyl)lysine. Succinyl-CoA + Enzyme N6-(dihydrolipoyl)lysine <=> CoA + [Dihydrolipoyllysine-residue succinyltransferase] S-succinyldihydrolipoyllysine (R02570, EC 2.3.1.61). Catalysed by multifunctional 2-oxoglutarate metabolism enzyme: odhA.
3) Enzyme N6-(dihydrolipoyl)lysine <=> Enzyme N6-(lipoyl)lysine. Enzyme N6-(dihydrolipoyl)lysine + NAD+ <=> Enzyme N6-(lipoyl)lysine + NADH + H+ (R07618, EC 1.8.1.4). Catalysed by dihydrolipoyl dehydrogenase: lpd (CJEDD_01290).
4) Succinyl-CoA <=> Succinate. Succinyl-CoA + Acetate <=> Acetyl-CoA + Succinate (R10343, EC 2.8.3.18). Catalysed by succinyl-CoA:acetate CoA-transferase: cat1 (CJEDD_09940).
5) Succinate <=> Fumarate. Reaction R02164 (frdA, frdB), as in step 6 of module M00982.
6) Fumarate <=> (S)-Malate. Reaction R01082 (fumC), as in step 7 of module M00982.
7) (S)-Malate <=> Oxaloacetate. Reaction R00342 (mdh), as in step 8 of module M00982. Alternatively: Reaction R00361 (mqo), as in step 8 of module M00982.

[Pyrimidine deoxyribonucleotide biosynthesis, UDP => dTTP (module M00938, complete in this genome)]
1) UDP <=> dUDP. Reaction R02018 (nrdE1, nrdE2, nrdF1, nrdF2), as in step 7 of module M00053.
2) dUDP <=> dUTP. Reaction R02331 (ndk), as in step 8 of module M00053.
3) dUTP <=> dUMP. dUTP + H2O <=> dUMP + Diphosphate (R02100, EC 3.6.1.23). Catalysed by dUTP diphosphatase: dut (CJEDD_07315).
4) dUMP <=> dTMP. dUMP + 5,10-Methylenetetrahydrofolate <=> Dihydrofolate + dTMP (R02101, EC 2.1.1.45). Catalysed by thymidylate synthase: thyA (CJEDD_03500).
5) dTMP <=> dTDP. ATP + dTMP <=> ADP + dTDP (R02094, EC 2.7.4.9). Catalysed by dTMP kinase: tmk (CJEDD_02860).
6) dTDP <=> dTTP. ATP + dTDP <=> ADP + dTTP (R02093, EC 2.7.4.6). Catalysed by nucleoside-diphosphate kinase: ndk.
